Pathway: Carbon fixation pathways in prokaryotes - Pseudomonas aeruginosa UCBPP-PA14
KEGG pathway pau00720
Organism: Pseudomonas aeruginosa UCBPP-PA14 (Prokaryotes > Bacteria > other Gammaproteobacteria > Pseudomonas)
Derived from the reference map by orthology, which does not show that the pathway is active here.
Class: Metabolism > Energy metabolism

Carbon fixation is an important pathway for autotrophs living in various environments. Plants and cyanobacteria fix CO2 as organic compounds using solar energy mainly by the reductive pentose phosphate cycle (also called Calvin cycle, Calvin-Benson cycle, or Calvin-Benson-Bassham cycle). There are, at least, five additional carbon fixation pathways known to exist in autotrophic bacteria and archaea, which differ in reducing compounds, energy source, and oxygen sensitivity of enzymes. (i) The reductive citric acid cycle (Arnon-Buchanan cycle) is found in microaerophiles and anaerobes, such as green sulfur bacteria. In one complete turn of this cycle, four molecules of CO2 are fixed by the enzymes that are sensitive to oxygen, resulting in the production of one molecule of oxaloacetate, which is itself an intermediate of the cycle. (ii) The reductive acetyl-CoA pathway (Wood-Ljungdahl pathway) is found in strictly anaerobic bacteria and archaea (Proteobacteria, Planctomycetes, Spirochaetes, and Euryarchaeota), some of which are methane-forming. A bifunctional enzyme, carbon monoxide dehydrogenase/acetyl-CoA synthase, catalyzes the reactions from CO2 to CO and from CO2 to a methyl group, and then to generate acetyl-CoA. (iii) The 3-hydroxypropionate bicycle is found in some green non-sulphur bacteria of the family Chloroflexaceae. In one complete turn of this bicycle, three molecules of bicarbonate are converted into one molecule of pyruvate. In addition, this bicycle provides the secondary benefit of useful intermediates for biosynthesis: acetyl-CoA, glyoxylate, and succinyl-CoA. (iv) The hydroxypropionate-hydroxybutyrate cycle is found in aerobic Crenarchaeota, Acidianus, Metallosphaera, and Sulfolobales. Some of the intermediates and the carboxylation reactions are the same as in the 3-hydroxypropionate bicycle. One complete turn of this cycle generates two molecules of acetyl-CoA, one of which is reutilized in the the cycle and the other is removed for cell material biosynthesis. (v) The dicarboxylate-hydroxybutyrate cycle was named after its intermediates: succinate (a kind of dicarboxylate) and hydroxybutyrate. This cycle has been found only in Ignicoccus hospitals, a strictly anaerobic hyperthermophilic archaea. Recent genome study suggests that this cycle may exist in Desulfurococcales (to which Ignicoccus belongs) and Thermoproteales (a taxon close to the origin of archaea). The first half of the cycle, from acetyl-CoA to succinate-CoA, corresponds to the reductive citric acid cycle and the latter half of the cycle, from succinate-CoA to two molecules of acetyl-CoA, corresponds to the hydroxypropionate-hydroxybutyrate cycle.

Phosphate acetyltransferase-acetate kinase pathway, acetyl-CoA => acetate (module M00579, complete in this genome)
(1) Acetyl-CoA <=> Acetyl phosphate. Acetyl-CoA + Orthophosphate <=> CoA + Acetyl phosphate (R00230, EC 2.3.1.8). Catalysed by phosphate acetyltransferase: pta (PA14_53480).
(2) Acetyl phosphate <=> Acetate. ATP + Acetate <=> ADP + Acetyl phosphate (R00315, EC 2.7.2.1). Catalysed by acetate kinase: ackA (PA14_53470).

Reductive citrate cycle (Arnon-Buchanan cycle) (module M00173, partly present)
(1) Acetyl-CoA => Pyruvate. Reaction R01196 or R10866. No gene is listed for this step.
(2) Pyruvate => Phosphoenolpyruvate. ATP + Pyruvate + H2O <=> AMP + Phosphoenolpyruvate + Orthophosphate (R00199, EC 2.7.9.2). Catalysed by pyruvate, water dikinase: ppsA (PA14_41670).
(3) Phosphoenolpyruvate => Oxaloacetate. Orthophosphate + Oxaloacetate <=> H2O + Phosphoenolpyruvate + CO2 (R00345, EC 4.1.1.31). Catalysed by phosphoenolpyruvate carboxylase: ppc (PA14_16690).
* Alternative to steps 2-3: Pyruvate => Oxaloacetate. ATP + Pyruvate + HCO3- <=> ADP + Orthophosphate + Oxaloacetate (R00344, EC 6.4.1.1). Catalysed by pyruvate carboxylase subunit A: accC (PA14_71740); pyruvate carboxylase subunit B: oadA (PA14_71720).
(4) Oxaloacetate => (S)-Malate. Reaction R00342. No gene is listed for this step.
(5) (S)-Malate <=> Fumarate. (S)-Malate <=> Fumarate + H2O (R01082, EC 4.2.1.2). Catalysed by fumarate hydratase, class I: fumA (PA14_56300); fumarate hydratase, class II: fumC2 (PA14_53220), fumC1 (PA14_58030).
(6) Fumarate <=> Succinate. Quinone + Succinate <=> Hydroquinone + Fumarate (R02164, EC 1.3.5.1). Catalysed by succinate dehydrogenase flavoprotein subunit: sdhA (PA14_44030); succinate dehydrogenase iron-sulfur subunit: sdhB (PA14_44020); succinate dehydrogenase cytochrome b subunit: sdhC (PA14_44060); succinate dehydrogenase membrane anchor subunit: sdhD (PA14_44050).
(7) Succinate => Succinyl-CoA. ATP + Succinate + CoA <=> ADP + Orthophosphate + Succinyl-CoA (R00405, EC 6.2.1.5). Catalysed by succinyl-CoA synthetase alpha subunit: sucD (PA14_43940); succinyl-CoA synthetase beta subunit: sucC (PA14_43950).
(8) Succinyl-CoA => 2-Oxoglutarate. Reaction R01197. No gene is listed for this step.
(9) 2-Oxoglutarate => Isocitrate. Isocitrate + NADP+ <=> 2-Oxoglutarate + CO2 + NADPH + H+ (R00267, EC 1.1.1.42). Catalysed by isocitrate dehydrogenase: idh (PA14_30180), icd (PA14_30190).
(10) Isocitrate => cis-Aconitate. Isocitrate <=> cis-Aconitate + H2O (R01900, EC 4.2.1.3). Catalysed by aconitate hydratase: acnA (PA14_44290); aconitate hydratase 2 / 2-methylisocitrate dehydratase: acnB (PA14_41470).
(11) cis-Aconitate => Citrate. Citrate <=> cis-Aconitate + H2O (R01325, EC 4.2.1.3). Catalysed by aconitate hydratase: acnA; aconitate hydratase 2 / 2-methylisocitrate dehydratase: acnB.
(12) Citrate => (3S)-Citryl-CoA. Reaction R01322. No gene is listed for this step.
(13) (3S)-Citryl-CoA => Oxaloacetate + Acetyl-CoA. Reaction R00354. No gene is listed for this step.

Further reactions
* Acetyl-CoA => Malonyl-CoA. ATP + Acetyl-CoA + HCO3- <=> ADP + Orthophosphate + Malonyl-CoA (R00742, EC 6.4.1.2). Catalysed by acetyl-CoA carboxylase, biotin carboxylase subunit: accC (PA14_64110), accC (PA14_06450); acetyl-CoA carboxylase carboxyl transferase subunit alpha: accA (PA14_17270); acetyl-CoA carboxylase carboxyl transferase subunit beta: accD (PA14_23860); acetyl-CoA carboxylase biotin carboxyl carrier protein: accB (PA14_64100), PA14_06430.
* Acetoacetyl-CoA => Acetyl-CoA. 2 Acetyl-CoA <=> CoA + Acetoacetyl-CoA (R00238, EC 2.3.1.9). Catalysed by acetyl-CoA C-acetyltransferase: atoB (PA14_38630), PA14_42090, PA14_13090, PA14_31530, yfcY (PA14_63250).
* 10-Formyltetrahydrofolate => 5,10-Methenyltetrahydrofolate. 5,10-Methenyltetrahydrofolate + H2O <=> 10-Formyltetrahydrofolate + H+ (R01655, EC 3.5.4.9). Catalysed by methylenetetrahydrofolate dehydrogenase (NADP+) / methenyltetrahydrofolate cyclohydrolase: folD (PA14_41350).
* 5,10-Methenyltetrahydrofolate => 5,10-Methylenetetrahydrofolate. 5,10-Methylenetetrahydrofolate + NADP+ <=> 5,10-Methenyltetrahydrofolate + NADPH (R01220, EC 1.5.1.5). Catalysed by methylenetetrahydrofolate dehydrogenase (NADP+) / methenyltetrahydrofolate cyclohydrolase: folD.
* 5,10-Methylenetetrahydrofolate => 5-Methyltetrahydrofolate. 5-Methyltetrahydrofolate + NAD+ <=> 5,10-Methylenetetrahydrofolate + NADH + H+ (R07168, EC 1.5.1.54). Catalysed by methylenetetrahydrofolate reductase (NADH): metF (PA14_05590).
* Acetate => Acetyl-CoA. ATP + Acetate + CoA <=> AMP + Diphosphate + Acetyl-CoA (R00235, EC 6.2.1.1). Catalysed by acetyl-CoA synthetase: acsB (PA14_62630), PA14_31500, acsA (PA14_52800).

Modules complete in this genome
* Phosphate acetyltransferase-acetate kinase pathway, acetyl-CoA => acetate (M00579)
